Nucleotide salvage pathway in Arthrobacter castelli DSM 16402
Subsystem of AGORA 1.03 Arthrobacter castelli DSM 16402, a genome-scale metabolic model of Arthrobacter castelli DSM 16402. It holds 4 reactions and 4 genes.

1. Adenine Phosphoribosyltransferase, EC 2.4.2.7, 2.4.2.8
   Adenine + 5-Phospho-alpha-D-ribose 1-diphosphate => AMP + Diphosphate  (cytosol)
   Genes: g.207043.CDS.3752

2. Guanine Phosphoribosyltransferase, EC 2.4.2.22, 2.4.2.7, 2.4.2.8
   Guanine + 5-Phospho-alpha-D-ribose 1-diphosphate => GMP + Diphosphate  (cytosol)
   Genes: g.207043.CDS.3986

3. Hypoxanthine Phosphoribosyltransferase (Hypoxanthine), EC 2.4.2.8
   Hypoxanthine + 5-Phospho-alpha-D-ribose 1-diphosphate => IMP + Diphosphate  (cytosol)
   Genes: g.207043.CDS.3986

4. uracil phosphoribosyltransferase, EC 2.4.2.9
   5-Phospho-alpha-D-ribose 1-diphosphate + uracil => Diphosphate + UMP  (cytosol)
   Genes: g.207043.CDS.276 and (g.207043.CDS.276 or g.207043.CDS.1391)

Genes: g.207043.CDS.3752, g.207043.CDS.3986, g.207043.CDS.276, g.207043.CDS.1391